Reactions with no subsystem in an organism or community that the file does not name
Subsystem of iEC042_1314 (pascalaldo/bigg_models_data), a genome-scale metabolic model of an organism or community that the file does not name. It holds 18 reactions and 23 genes.

- protein disulfide isomerase II (oxidized) + 2 Reduced glutathione => protein disulfide isomerase II (reduced) + Oxidized glutathione in the periplasm. DsbC:glutathione thiotransferase, encoded by EC042_3104.
- fused thiol:disulfide interchange protein (oxidized) + Reduced thioredoxin => fused thiol:disulfide interchange protein (reduced) + Oxidized thioredoxin in the cytosol. DsbD reductase, encoded by (EC042_4612 and EC042_2788) or (EC042_4612 and EC042_4158).
- periplasmic disulfide isomerase/thiol-disulphide oxidase (oxidized) + 2 Reduced glutathione => periplasmic disulfide isomerase/thiol-disulphide oxidase (reduced) + Oxidized glutathione in the periplasm. DsbG:glutathione thiotransferase, encoded by EC042_0643.
- glutaredoxin (oxidized) + 2 Reduced glutathione => glutaredoxin (reduced) + Oxidized glutathione in the cytosol. glutaredoxin reductase (EC 1.8.4.2), encoded by EC042_1131 or EC042_3920 or EC042_1823 or EC042_0940.
- L-Lactate + Ubiquinone-8 => Pyruvate + Ubiquinol-8 in the cytosol. L-Lactate dehydrogenase (ubiquinone), encoded by EC042_3915 or (EC042_0340 and EC042_0341 and EC042_0342).
- L-Lactate + Menaquinone 8 => Menaquinol 8 + Pyruvate in the cytosol. L-Lactate dehydrogenase (menaquinone), encoded by EC042_3915 or (EC042_0340 and EC042_0341 and EC042_0342).
- 0.000223 10-Formyltetrahydrofolate [cytosol] + 0.000223 2-Demethylmenaquinol 8 [cytosol] + 2.5e-05 [2Fe-2S] iron-sulfur cluster [cytosol] + 0.000248 [4Fe-4S] iron-sulfur cluster [cytosol] + 0.000223 5-Methyltetrahydrofolate [cytosol] + 0.000279 Acetyl-CoA [cytosol] + 0.000223 Adenosylcobalamin [cytosol] + 0.499149 L-Alanine [cytosol] + 0.000223 S-Adenosyl-L-methionine [cytosol] + 0.28742 L-Arginine [cytosol] + 0.234232 L-Asparagine [cytosol] + 0.234232 L-Aspartate [cytosol] + 54.12 ATP [cytosol] + 0.000116 bis-molybdopterin guanine dinucleotide [cytosol] + 2e-06 Biotin [cytosol] + 0.004952 Calcium [cytosol] + 0.000223 chorismate [cytosol] + 0.004952 Chloride [cytosol] + 0.002944 cardiolipin (tetrahexadecanoyl, n-C16:0) [periplasm] + 0.00229 cardiolipin (tetrahexadec-9-enoyl, n-C16:1) [periplasm] + 0.00118 cardiolipin (tetraoctadec-11-enoyl, n-C18:1) [periplasm] + 0.000168 CoA [cytosol] + 2.4e-05 Co2+ [cytosol] + 0.008151 core oligosaccharide lipid A [extracellular space] + 0.129799 CTP [cytosol] + 0.000674 Cu2+ [cytosol] + 0.088988 L-Cysteine [cytosol] + 0.024805 dATP [cytosol] + 0.025612 dCTP [cytosol] + 0.025612 dGTP [cytosol] + 0.024805 dTTP [cytosol] + 0.000223 Enterochelin [cytosol] + 0.000223 FAD [cytosol] + 0.006388 Fe2+ [cytosol] + 0.007428 Fe3+ [cytosol] + 0.255712 L-Glutamine [cytosol] + 0.255712 L-Glutamate [cytosol] + 0.595297 Glycine [cytosol] + 0.154187 Glycogen [cytosol] + 0.000223 Reduced glutathione [cytosol] + 0.209121 GTP [cytosol] + 48.7529 H2O [cytosol] + 0.000223 Heme O [cytosol] + 0.092056 L-Histidine [cytosol] + 0.282306 L-Isoleucine [cytosol] + 0.18569 potassium [cytosol] + 0.437778 L-Leucine [cytosol] + 3e-06 lipoate (protein bound) [cytosol] + 0.333448 L-Lysine [cytosol] + 3.1e-05 Malonyl-CoA [cytosol] + 0.149336 L-Methionine [cytosol] + 0.008253 magnesium [cytosol] + 0.000223 5,10-Methylenetetrahydrofolate [cytosol] + 0.000658 Mn2+ [cytosol] + 7e-06 Molybdate [cytosol] + 7e-06 molybdopterin cytosine dinucleotide [cytosol] + 7e-06 molybdopterin guanine dinucleotide [cytosol] + 0.000223 Menaquinol 8 [cytosol] + 0.001345 two linked disacharide tripeptide murein units (uncrosslinked, middle of chain) [periplasm] + 0.000605 two disacharide linked murein units, tripeptide crosslinked tetrapeptide (A2pm->D-ala) (middle of chain) [periplasm] + 0.005381 two linked disacharide tetrapeptide murein units (uncrosslinked, middle of chain) [periplasm] + 0.005448 two disacharide linked murein units, tetrapeptide corsslinked tetrapeptide (A2pm->D-ala) (middle of chain) [periplasm] + 0.000673 three disacharide linked murein units (tetrapeptide crosslinked tetrapeptide (A2pm->D-ala) & tetrapeptide corsslinked tetrapeptide (A2pm->D-ala)) (middle of chain) [periplasm] + 0.001787 NAD+ [cytosol] + 4.5e-05 NADH [cytosol] + 0.000112 NADP+ [cytosol] + 0.000335 NADPH [cytosol] + 0.012379 Ammonium [cytosol] + 0.000307 nickel [cytosol] + 0.012366 phosphatidylethanolamine (dihexadecanoyl, n-C16:0) [cytosol] + 0.031798 phosphatidylethanolamine (dihexadecanoyl, n-C16:0) [periplasm] + 0.009618 phosphatidylethanolamine (dihexadec-9enoyl, n-C16:1) [cytosol] + 0.024732 phosphatidylethanolamine (dihexadec-9enoyl, n-C16:1) [periplasm] + 0.004957 phosphatidylethanolamine (dioctadec-11-enoyl, n-C18:1) [cytosol] + 0.012747 phosphatidylethanolamine (dioctadec-11-enoyl, n-C18:1) [periplasm] + 0.005707 Phosphatidylglycerol (dihexadecanoyl, n-C16:0) [cytosol] + 0.004892 Phosphatidylglycerol (dihexadecanoyl, n-C16:0) [periplasm] + 0.004439 Phosphatidylglycerol (dihexadec-9-enoyl, n-C16:1) [cytosol] + 0.003805 Phosphatidylglycerol (dihexadec-9-enoyl, n-C16:1) [periplasm] + 0.002288 Phosphatidylglycerol (dioctadec-11-enoyl, n-C18:1) [cytosol] + 0.001961 Phosphatidylglycerol (dioctadec-11-enoyl, n-C18:1) [periplasm] + 0.180021 L-Phenylalanine [cytosol] + 0.000223 Protoheme [cytosol] + 0.214798 L-Proline [cytosol] + 0.03327 Putrescine [cytosol] + 0.000223 Pyridoxal 5'-phosphate [cytosol] + 0.000223 Ubiquinol-8 [cytosol] + 0.000223 Riboflavin [cytosol] + 0.209684 L-Serine [cytosol] + 0.000223 Siroheme [cytosol] + 0.004126 Sulfate [cytosol] + 0.006744 Spermidine [cytosol] + 9.8e-05 Succinyl-CoA [cytosol] + 0.000223 5,6,7,8-Tetrahydrofolate [cytosol] + 0.000223 Thiamine diphosphate [cytosol] + 0.246506 L-Threonine [cytosol] + 0.055234 L-Tryptophan [cytosol] + 0.133993 L-Tyrosine [cytosol] + 5.5e-05 Undecaprenyl diphosphate [cytosol] + 0.140101 UTP [cytosol] + 0.411184 L-Valine [cytosol] + 0.000324 Zinc [cytosol] => 53.95 ADP [cytosol] + 53.95 H+ [cytosol] + 53.9459 Phosphate [cytosol] + 0.749831 Diphosphate [cytosol]. E. coli biomass objective function (iJO1366) - WT - with 53.95 GAM estimate, no gene assigned.
- H2O + Phosphonate => H2 + Phosphate in the periplasm. Phosphonate hydrogenase (periplasm), encoded by EC042_0416.
- 2 H+ + 2 Superoxide anion => Hydrogen peroxide + O2 in the periplasm. superoxide dismutase (EC 1.15.1.1), encoded by EC042_1816. Closed in the default model.
- H2O + Urocanate => 4-Imidazolone-5-propanoate in the cytosol. urocanate hydratase, no gene assigned. Closed in the default model.
- flavodoxin-oxidized + H+ + NADPH => flavodoxin-reduced + NADP+ in the cytosol. flavodoxin reductase NADPH (EC 1.19.1.1, 1.19.1.), encoded by (EC042_0712 and EC042_4298) or (EC042_3106 and EC042_4298).
- 2 Reduced glutathione + Hydrogen peroxide => Oxidized glutathione + 2 H2O in the cytosol. glutathione peroxidase, encoded by EC042_1877.
- Octadecenoyl-CoA (n-C18:1CoA) => trans-Octadec-2-enoyl-CoA in the cytosol. Octadecenoyl coa cis trans isomerization, encoded by EC042_4224.
- 3-Methyl-2-oxobutanoate + L-Alanine => Pyruvate + L-Valine in the cytosol. Valine pyruvate aminotransferase, encoded by EC042_3878.
- 0.000223 10-Formyltetrahydrofolate [cytosol] + 2.6e-05 [2Fe-2S] iron-sulfur cluster [cytosol] + 0.000223 2-Octaprenyl-6-hydroxyphenol [cytosol] + 0.00026 [4Fe-4S] iron-sulfur cluster [cytosol] + 0.513689 L-Alanine [cytosol] + 0.000223 S-Adenosyl-L-methionine [cytosol] + 0.295792 L-Arginine [cytosol] + 0.241055 L-Asparagine [cytosol] + 0.241055 L-Aspartate [cytosol] + 54.1248 ATP [cytosol] + 0.000122 bis-molybdopterin guanine dinucleotide [cytosol] + 2e-06 Biotin [cytosol] + 0.005205 Calcium [cytosol] + 0.005205 Chloride [cytosol] + 0.000576 CoA [cytosol] + 2.5e-05 Co2+ [cytosol] + 0.133508 CTP [cytosol] + 0.000709 Cu2+ [cytosol] + 0.09158 L-Cysteine [cytosol] + 0.026166 dATP [cytosol] + 0.027017 dCTP [cytosol] + 0.027017 dGTP [cytosol] + 0.026166 dTTP [cytosol] + 0.000223 FAD [cytosol] + 0.006715 Fe2+ [cytosol] + 0.007808 Fe3+ [cytosol] + 0.26316 L-Glutamine [cytosol] + 0.26316 L-Glutamate [cytosol] + 0.612638 Glycine [cytosol] + 0.215096 GTP [cytosol] + 48.6015 H2O [cytosol] + 0.094738 L-Histidine [cytosol] + 0.290529 L-Isoleucine [cytosol] + 0.195193 potassium [cytosol] + 0.019456 KDO(2)-lipid IV(A) [extracellular space] + 0.450531 L-Leucine [cytosol] + 0.343161 L-Lysine [cytosol] + 0.153686 L-Methionine [cytosol] + 0.008675 magnesium [cytosol] + 0.000223 5,10-Methylenetetrahydrofolate [cytosol] + 0.000691 Mn2+ [cytosol] + 7e-06 Molybdate [cytosol] + 0.013894 two disacharide linked murein units, pentapeptide crosslinked tetrapeptide (A2pm->D-ala) (middle of chain) [periplasm] + 0.001831 NAD+ [cytosol] + 0.000447 NADP+ [cytosol] + 0.013013 Ammonium [cytosol] + 0.000323 nickel [cytosol] + 0.017868 phosphatidylethanolamine (dihexadecanoyl, n-C16:0) [cytosol] + 0.045946 phosphatidylethanolamine (dihexadecanoyl, n-C16:0) [periplasm] + 0.054154 phosphatidylethanolamine (dihexadec-9enoyl, n-C16:1) [cytosol] + 0.02106 phosphatidylethanolamine (dihexadec-9enoyl, n-C16:1) [periplasm] + 0.185265 L-Phenylalanine [cytosol] + 0.000223 Protoheme [cytosol] + 0.221055 L-Proline [cytosol] + 0.000223 Pyridoxal 5'-phosphate [cytosol] + 0.000223 Riboflavin [cytosol] + 0.215792 L-Serine [cytosol] + 0.000223 Siroheme [cytosol] + 0.004338 Sulfate [cytosol] + 0.000223 5,6,7,8-Tetrahydrofolate [cytosol] + 0.000223 Thiamine diphosphate [cytosol] + 0.253687 L-Threonine [cytosol] + 0.056843 L-Tryptophan [cytosol] + 0.137896 L-Tyrosine [cytosol] + 5.5e-05 Undecaprenyl diphosphate [cytosol] + 0.144104 UTP [cytosol] + 0.423162 L-Valine [cytosol] + 0.000341 Zinc [cytosol] => 53.95 ADP [cytosol] + 53.95 H+ [cytosol] + 53.9457 Phosphate [cytosol] + 0.773903 Diphosphate [cytosol]. E. coli biomass objective function (iJO1366) - core - with 53.95 GAM estimate, no gene assigned.
- Tetradecenoyl-CoA (n-C14:1CoA) => trans-Tetradec-2-enoyl-CoA in the cytosol. tetradecenoyl coa cis trans isomerization, encoded by EC042_4224.
- ATP + dAMP <=> ADP + dADP in the cytosol. adenylate kinase, encoded by EC042_0512.
- D-Fructose 1,6-bisphosphate + Methylglyoxal => 6-deoxy-5-ketofructose 1-phosphate + Glyceraldehyde 3-phosphate in the cytosol. 6 deoxy 5 ketofructose 1 phosphate synthase 2 (from fdp) (EC 2.2.1.11), encoded by EC042_3768.

Genes: EC042_3104, EC042_4612, EC042_2788, EC042_4158, EC042_0643, EC042_1131, EC042_3920, EC042_1823, EC042_0940, EC042_3915, EC042_0340, EC042_0341, EC042_0342, EC042_0416, EC042_1816, EC042_0712, EC042_4298, EC042_3106, EC042_1877, EC042_4224, EC042_3878, EC042_0512, EC042_3768